SRR22360830_bin.22 (ParkinsonLab/Chicken_microbiome): Glycine, serine and threonine metabolism
Organism: an organism or community that the file does not name
5 reactions.
The model file names no subsystems; reactions are grouped by the subsystem or pathway that their identifiers have in BiGG, VMH, KEGG or MetaCyc, so a group may be only a fragment of its pathway.

1. S-Adenosyl-L-methionine:glycine N-methyltransferase (rxn00270_c0), EC 2.1.1.20
   S-Adenosyl-L-methionine + Glycine <-> H+ + S-Adenosyl-homocysteine + Sarcosine  (cytosol)

2. ATP:L-aspartate 4-phosphotransferase (rxn00337_c0), EC 2.7.2.4
   ATP + L-Aspartate <-> ADP + 4-Phospho-L-aspartate  (cytosol)

3. L-Aspartate-4-semialdehyde:NADP+ oxidoreductase (phosphorylating) (rxn01643_c0), EC 1.2.1.11
   Phosphate + NADP + L-Aspartate4-semialdehyde <-> H+ + NADPH + 4-Phospho-L-aspartate  (cytosol)

4. Succinyl-CoA:glycine C-succinyl-transferase(decarboxylating) (rxn00599_c0), EC 2.3.1.37
   H+ + Glycine + Succinyl-CoA -> CO2 + CoA + 5-Aminolevulinate  (cytosol)

5. p-cumic alcohol:NAD+ oxidoreductase (rxn01867_c0), EC 1.2.1.8
   H2O + NAD + Betaine aldehyde -> 2 H+ + NADH + BET  (cytosol)